One subsystem of model (cdalldorf/coralme), a genome-scale metabolic model of an organism or community that the file does not name: 9 reactions and 3 genes.
The model file names no subsystems; reactions are grouped by the subsystem or pathway that their identifiers have in BiGG, VMH, KEGG or MetaCyc, so a group may be only a fragment of its pathway.

- 7-aminomethyl-7-deazaguanine + TRNA(Asp) => Guanine + TRNA Asp preQ1 modified in the cytosol. TRNA guanosine34 transglycosylase  trnaasp (EC 2.4.2.29), encoded by G_PA14_14600.
- S-Adenosyl-L-methionine + TRNA Asp preQ1 modified => Adenine + 2 H+ + L-Methionine + Trnaasp epoxyqueuosine34 in the cytosol. S adenosylmethioninetRNA ribosyltransferase isomerase  trnaasp (EC 2.4.99.17), encoded by G_PA14_14590.
- H+ + Nicotinamide adenine dinucleotide - reduced + Trnaasp epoxyqueuosine34 => H2O + Nicotinamide adenine dinucleotide + TRNA asp queuosine34 in the cytosol. Epoxyqueuosine reductase  trnaasp (EC 1.17.99.6), encoded by G_PA14_65400.
- 7-aminomethyl-7-deazaguanine + TRNA(Tyr) => Guanine + TRNA Tyr preQ1 modified in the cytosol. TRNA guanosine34 transglycosylase  trnatyr (EC 2.4.2.29), encoded by G_PA14_14600.
- S-Adenosyl-L-methionine + TRNA Tyr preQ1 modified => Adenine + 2 H+ + L-Methionine + Trnatyr epoxyqueuosine34 in the cytosol. S adenosylmethioninetRNA ribosyltransferase isomerase  trnatyr (EC 2.4.99.17), encoded by G_PA14_14590.
- H+ + Nicotinamide adenine dinucleotide - reduced + Trnatyr epoxyqueuosine34 => H2O + Nicotinamide adenine dinucleotide + TRNA tyr queuosine34 in the cytosol. Epoxyqueuosine reductase  trnatyr (EC 1.17.99.6), encoded by G_PA14_65400.
- 7-aminomethyl-7-deazaguanine + TRNA(His) => Guanine + L Histidyl tRNA His preQ1 modified in the cytosol. TRNA guanosine34 transglycosylase  trnahis (EC 2.4.2.29), encoded by G_PA14_14600.
- S-Adenosyl-L-methionine + L Histidyl tRNA His preQ1 modified => Adenine + 2 H+ + L-Methionine + L Histidyl tRNA His epoxyqueuosine34 in the cytosol. S adenosylmethioninetRNA ribosyltransferase isomerase  trnahis (EC 2.4.99.17), encoded by G_PA14_14590.
- H+ + Nicotinamide adenine dinucleotide - reduced + L Histidyl tRNA His epoxyqueuosine34 => H2O + Nicotinamide adenine dinucleotide + L Histidyl tRNA His queuosine34 in the cytosol. Epoxyqueuosine reductase  trnahis (EC 1.17.99.6), encoded by G_PA14_65400.

Subsystem: Cofactor and Prosthetic Group Biosynthesis, Queuosine biosynthesis